One subsystem of 1359162.3 (emmamglass/PATHGENN), a genome-scale metabolic model of Anaplasma phagocytophilum str. Webster: 32 reactions and 24 genes.
The model file names no subsystems; reactions are grouped by the subsystem or pathway that their identifiers have in BiGG, VMH, KEGG or MetaCyc, so a group may be only a fragment of its pathway.
Gene identifiers with a prefix, such as apd:YYY_02565, appear to be sequence matches in KEGG and can belong to other species.

1. ODCase, EC 4.1.1.23
   Orotidylic acid + H+ → UMP + CO2  (cytosol)
   Genes: apd:YYY_02565

2. Rxnqt-4150, EC 3.1.3.5
   H2O + UMP → Uridine + Phosphate  (cytosol)
   Genes: apy:YYU_02530

3. Ump Kinase, EC 2.7.4.14, 2.7.4.22, 2.7.4.4
   ATP + H+ + UMP ⇌ ADP + UDP  (cytosol)
   Genes: apha:WSQ_01295 or aph:APH_0111

4. 5'-Nucleotidase (Dcmp), EC 3.1.3.-, 3.1.3.5
   dCMP + H2O → Deoxycytidine + Phosphate  (cytosol)
   Genes: apy:YYU_02530

5. Cytidine-5'-Monophosphate Phosphohydrolase, EC 3.1.3.5, 3.1.3.91
   H2O + CMP → Cytidine + Phosphate  (cytosol)
   Genes: apy:YYU_02530

6. ATP:UDP phosphotransferase, EC 2.7.4.6
   ATP + UDP ⇌ ADP + UTP  (cytosol)
   Genes: aph:APH_1217

7. CTP synthase, EC 6.3.4.2
   UTP + H2O + ATP + L-Glutamine → ADP + Phosphate + L-Glutamate + CTP + 2 H+  (cytosol)
   Genes: hhm:BN341_18130 or aph:APH_0038

8. CTP aminohydrolase, EC 3.5.4.13
   H2O + CTP + H+ ⇌ NH3 + UTP  (cytosol)
   Genes: aph:APH_0130

9. Utp:Ammonia Ligase (Adp-Forming), EC 6.3.4.2
   ATP + NH3 + UTP → ADP + Phosphate + CTP + 2 H+  (cytosol)
   Genes: hhm:BN341_18130 or aph:APH_0038

10. ATP:CDP phosphotransferase, EC 2.7.4.6
   ATP + CDP ⇌ ADP + CTP  (cytosol)
   Genes: aph:APH_1217

11. Atp:2'-Deoxy-5-Hydroxymethylcytidine-5'-Diphosphate Phosphotransferase, EC 2.7.4.6
   2'-Deoxy-5-hydroxymethylcytidine-5'-diphosphate + ATP ⇌ 2'-Deoxy-5-hydroxymethylcytidine-5'-triphosphate + ADP  (cytosol)
   Genes: aph:APH_1217

12. Cytidylate Kinase, EC 2.7.4.14, 2.7.4.25
   ATP + CMP + H+ ⇌ ADP + CDP  (cytosol)
   Genes: apha:WSQ_01295

13. 2'-Deoxycytidine diphosphate:oxidized-thioredoxin 2'-oxidoreductase, EC 1.17.4.1
   CDP + trdrd ⇌ dCDP + H2O + trdox  (cytosol)
   Genes: aph:APH_0331 or aph:APH_0560

14. Dcdp Phosphotransferase, EC 2.7.4.6
   ATP + dCDP ⇌ ADP + dCTP  (cytosol)
   Genes: aph:APH_1217

15. Dctp Deaminase, EC 3.5.4.13
   dCTP + H2O + H+ ⇌ NH3 + dUTP  (cytosol)
   Genes: aph:APH_0130

16. Dutp Pyrophosphatase, EC 3.6.1.19, 3.6.1.23
   dUTP + H2O → dUMP + PPi + 2 H+  (cytosol)
   Genes: aph:APH_0379

17. 5'-Nucleotidase (Dump), EC 3.1.3.5
   H2O + dUMP → Deoxyuridine + Phosphate  (cytosol)
   Genes: apy:YYU_02530

18. 5,10-Methylenetetrahydrofolate,Nadph:Dump C-Methyltransferase, EC 2.1.1.148
   FADH2 + 5-10-Methylenetetrahydrofolate + dUMP ⇌ FAD + Tetrahydrofolate + dTMP  (cytosol)
   Genes: aph:APH_0163

19. 5'-nucleotidase (dTMP), EC 3.1.3.35, 3.1.3.5
   dTMP + H2O → Thymidine + Phosphate  (cytosol)
   Genes: apy:YYU_02530

20. Thymidylate Kinase, EC 2.7.4.12, 2.7.4.13, 2.7.4.9
   ATP + H+ + dTMP ⇌ ADP + dTDP  (cytosol)
   Genes: apy:YYU_00460

21. Dtdp Phosphotransferase, EC 2.7.4.6
   dTDP + ATP ⇌ TTP + ADP  (cytosol)
   Genes: aph:APH_1217

22. ATP:dUMP phosphotransferase, EC 2.7.4.4, 2.7.4.9
   ATP + H+ + dUMP ⇌ ADP + dUDP  (cytosol)
   Genes: apy:YYU_00460

23. 2'-Deoxyuridine 5'-diphosphate:oxidized-thioredoxin, EC 1.17.4.1
   UDP + trdrd ⇌ dUDP + H2O + trdox  (cytosol)
   Genes: aph:APH_0331 or aph:APH_0560

24. Dudp Phosphotransferase, EC 2.7.4.6
   ATP + dUDP ⇌ ADP + dUTP  (cytosol)
   Genes: aph:APH_1217

25. Thioredoxin Reductase (Nadph), EC 1.6.4.5, 1.8.1.9
   trdox + NADPH + H+ ⇌ trdrd + NADP  (cytosol)
   Genes: rha:RHA1_ro11234 or aph:APH_0658 or sali:L593_11230 or apha:WSQ_03455

26. Cytidylate Kinase, EC 2.7.4.14, 2.7.4.25
   ATP + H+ + dCMP ⇌ ADP + dCDP  (cytosol)
   Genes: apha:WSQ_01295

27. CARBPSYN-RXN, EC 6.3.5.5
   H2O + 2 ATP + L-Glutamine + H2CO3 → 2 ADP + Phosphate + L-Glutamate + 2 H+ + Carbamoylphosphate  (cytosol)
   Genes: aph:APH_0381 or haxi:HAALTHF_04080n or aph:APH_0249

28. ASPCARBTRANS-RXN, EC 2.1.3.2
   Carbamoylphosphate + L-Aspartate → N-Carbamoyl-L-aspartate + Phosphate + H+  (cytosol)
   Genes: apd:YYY_02475

29. Dihydroorotase, EC 3.5.2.3
   H+ + N-Carbamoyl-L-aspartate ⇌ H2O + S-Dihydroorotate  (cytosol)
   Genes: aph:APH_0245

30. (S)-dihydroorotate:quinone oxidoreductase, EC 1.3.5.2
   S-Dihydroorotate + Chinone ⇌ Orotate + Quinol  (cytosol)
   Genes: aph:APH_1013

31. OPRT, EC 2.4.2.10
   PPi + H+ + Orotidylic acid ⇌ PRPP + Orotate  (cytosol)
   Genes: aph:APH_1173

32. 3-Hydroxypropionate:Nadp+ Oxidoreductase, EC 1.1.1.-, 1.1.1.298
   NADP + Hydracrylic acid → NADPH + H+ + 3-Oxopropanoate  (cytosol)

Subsystem: Pyrimidine metabolism